CoA synthesis in Bacillus cereus VD214
Subsystem of AGORA2 Bacillus cereus VD214, a genome-scale metabolic model of Bacillus cereus VD214, version 2.01. It holds 12 reactions and 15 genes.

1. acyl-carrier protein synthase, EC 2.7.8.7
   apoprotein + CoA => acyl carrier protein + H+ + adenosine 3,5-bismonophosphate(4-)  (cytosol)
   Genes: IKI_RS25895

2. ATP:Pantothenate 4-Phosphotransferase, EC 2.7.1.33
   ATP + pantetheine <=> ADP + H+ + Pantetheine 4-phosphate  (cytosol)
   Genes: 1053245.3.3102_8.peg or 1053245.3.55_9.peg

3. Phosphopantetheine Adenylyltransferase (Ec 2.7.7.3)
   ATP + H+ + Pantetheine 4-phosphate => Dephospho-CoA + Diphosphate  (cytosol)
   Genes: 1053245.3.376_16.peg or 1053245.3.4192_15.peg

4. Dephospho Coenzyme A Kinase, EC 2.7.1.24
   ATP + Dephospho-CoA => ADP + CoA + H+  (cytosol)
   Genes: 1053245.3.4857_12.peg

5. 2 dehydropantoate formaldehyde lyase 3 methyl 2 oxobutanoate forming
   2-Dehydropantoate <=> 3-methyl-2-oxobutanoate + formaldehyde  (cytosol)
   Genes: IKI_RS26250

6. 3-methyl-2-oxobutanoate hydroxymethyltransferase, EC 2.1.2.11
   3-methyl-2-oxobutanoate + H2O + 5,10-Methylenetetrahydrofolate => 2-Dehydropantoate + 5,6,7,8-Tetrahydrofolate  (cytosol)
   Genes: 1053245.3.1773.peg

7. 2-dehydropantoate 2-reductase, EC 1.1.1.169
   2-Dehydropantoate + H+ + NADPH => NADP+ + (R)-Pantoate  (cytosol)
   Genes: 1053245.3.2039.peg or 1053245.3.4183.peg

8. pantothenate synthase, EC 6.3.2.1
   beta-alanine + ATP + (R)-Pantoate => AMP + H+ + (R)-Pantothenate + Diphosphate  (cytosol)
   Genes: 1053245.3.1774.peg

9. Pantothenate Kinase, EC 2.7.1.33
   ATP + (R)-Pantothenate => D-4-Phosphopantothenate + ADP + H+  (cytosol)
   Genes: 1053245.3.3102_8.peg or 1053245.3.55_9.peg

10. Phosphopantothenate-Cysteine Ligase, EC 6.3.2.-, 6.3.2.5
   D-4-Phosphopantothenate + ATP + L-cysteine => N-((R)-4-Phosphopantothenoyl)-L-cysteine + AMP + H+ + Diphosphate  (cytosol)
   Genes: IKI_RS11730 or IKI_RS16610

11. Phosphopantothenoylcysteine Decarboxylase, EC 4.1.1.36
   N-((R)-4-Phosphopantothenoyl)-L-cysteine + H+ => CO2 + Pantetheine 4-phosphate  (cytosol)
   Genes: 1053245.3.4131.peg

12. (R)-4-Phosphopantothenate:L-Cysteine Ligase Ec:6.3.2.5
   D-4-Phosphopantothenate + CTP + L-cysteine => N-((R)-4-Phosphopantothenoyl)-L-cysteine + CMP + H+ + Diphosphate  (cytosol)
   Genes: 1053245.3.3125.peg or 1053245.3.4131.peg